A KEGG organism pathway
Organism: Microbacterium sp. HA-8 (Prokaryotes > Bacteria > Actinomycetota > Microbacterium)
Genes are placed on KEGG's reference pathway by orthology. The organism may not use every step.

[Reactions]
- L-Methionine => S-Adenosyl-L-methionine. Orthophosphate + Diphosphate + S-Adenosyl-L-methionine <=> ATP + L-Methionine + H2O (R00177, EC 2.5.1.6). Catalysed by S-adenosylmethionine synthetase: metK (AB2L57_11730).
- cis-beta-D-Glucosyl-2-hydroxycinnamate => cis-2-Hydroxycinnamate. cis-beta-D-Glucosyl-2-hydroxycinnamate + H2O <=> cis-2-Hydroxycinnamate + D-Glucose (R04998, EC 3.2.1.21). Catalysed by beta-glucosidase: AB2L57_15970; beta-glucosidase: AB2L57_00630, AB2L57_15140.

This pathway is Biosynthesis of various plant secondary metabolites - Microbacterium sp. HA-8.
KEGG pathway mici00999
Class: Metabolism > Biosynthesis of other secondary metabolites
